One subsystem of CFT073 (PaulineGHG/aucomana), a genome-scale metabolic model of an organism or community that the file does not name: 8 reactions and 32 genes.

1. 2-oxoglutarate dehydrogenase complex
   2-oxoglutarate + coenzyme A + NAD+ -> succinyl-CoA + CO2 + NADH  (cytosol)
   Genes: (c0803) or (c0804) or (c0145) or (c5032) or (c5035)

2. Succinyl-CoA synthetase
   succinate + coenzyme A + ATP <-> succinyl-CoA + ADP + phosphate  (cytosol)
   Genes: (c0805) or (c0806) or (c5036) or (c5037) or (c5037 and c0806)

3. Fumarate hydratase class II
   (S)-malate <-> H2O + fumarate  (cytosol)
   Genes: (c2003) or (c2004) or (c5127)

4. Succinate dehydrogenase flavoprotein subunit
   an electron-transfer quinone + succinate <-> an electron-transfer quinol + fumarate  (cytosol)
   Genes: (c5241) or (c5242) or (c0802) or (c0801) or (c0131) or (c0798) or (c5239) or (c0800) or (c5240)

5. NAD-dependent malic enzyme
   (S)-malate + NAD+ <-> oxaloacetate + NADH + H+  (cytosol)
   Genes: (c2751) or (c0885) or (c4396) or (c1912) or (c3991)

6. Citrate synthase
   acetyl-CoA + H2O + oxaloacetate -> citrate + coenzyme A + H+  (cytosol)
   Genes: (c0452) or (c0796) or (c0797)

7. Aconitate hydratase 2
   citrate <-> cis-aconitate + H2O  (cytosol)
   Genes: (c0848) or (c1745) or (c0147)

8. cis-aconitate hydratase
   cis-aconitate + H2O <-> D-threo-isocitrate  (cytosol)
   Genes: (c0848) or (c1745) or (c0147)

Genes: c0803, c0804, c0145, c5032, c5035, c0848, c1745, c0147, c0452, c0796, c0797, c2003, c2004, c5127, c2751, c0885, c4396, c1912, c3991, c5241, c5242, c0802, c0801, c0131, c0798, c5239, c0800, c5240, c0805, c0806, c5036, c5037

Subsystem: TCA cycle II (plants and fungi)